Path2Models BMID000000141582: Caprolactam degradation
Organism: Polaromonas naphthalenivorans (strain CJ2)
4 reactions and 7 genes.
The model assigns no subsystems; reactions are grouped by the KEGG pathway of their KEGG reaction, so a group may be only a fragment of its pathway. Arrows are two-way because the pipeline did not curate directions.

reaction | equation | compartment | EC | gene rule | PMID
MNXR60328_i: (S)-3-hydroxyacyl-CoA:NAD+ oxidoreductase | H(+) + NADH(2-) + 3-oxoadipyl-CoA(5-) ⇌ 3-hydroxyadipyl-CoA + NAD(+) | intracellular | 1.1.1.157, 1.1.1.35 | Pnap_1915 or Pnap_2940 or MetaCyc_GJ8X_1870_MONOMER or MetaCyc_GJ8X_2169_MONOMER | -
MNXR60329_i: (3S)-3-hydroxyacyl-CoA hydro-lyase | H2O + 2,3-didehydroadipoyl-CoA ⇌ 3-hydroxyadipyl-CoA | intracellular | 4.2.1.17 | Pnap_3369 | -
MNXR60330_i: R06943 | FAD + cis-3,4-dehydroadipyl-CoA ⇌ FADH2 + 2,3-didehydroadipoyl-CoA | intracellular | 1.3.99.- | Pnap_2129 | -
MNXR15422_i: epsilon-Caprolactone lactonohydrolase | H2O + hexano-6-lactone ⇌ H(+) + 6-hydroxyhexanoate | intracellular | 3.1.1.-, 3.1.1.17 | Pnap_0570 | -